AGORA2 Helicobacter pylori Hp P 26: Citric acid cycle
Organism: Helicobacter pylori Hp P 26
15 reactions and 16 genes.
Reactions are grouped by the subsystem they have in other AGORA2 strains.

reaction | equation | compartment | EC | gene rule | PMID
ACONTa: aconitase (half-reaction A, Citrate hydro-lyase) | Citrate <-> cis-Aconitate + Water | cytoplasm | 4.2.1.3 | AYS55_RS06720 | -
ACONTb: aconitase (half-reaction B, Isocitrate hydro-lyase) | cis-Aconitate + Water <-> Isocitrate | cytoplasm | 4.2.1.3 | AYS55_RS06720 | -
ICDHy: Isocitrate Dehydrogenase (NADP) | Isocitrate + Nicotinamide adenine dinucleotide phosphate -> 2-Oxoglutarate + Carbon dioxide + Nicotinamide adenine dinucleotide phosphate - reduced | cytoplasm | 1.1.1.42 | 992085.3.107_7.peg | -
OOR2r: 2-oxoglutarate synthase (rev) | Carbon dioxide + Reduced ferredoxin + Succinyl-CoA <-> 2-Oxoglutarate + Coenzyme A + Oxidized ferredoxin + proton | cytoplasm | 1.2.7.3 | 992085.3.1221_16.peg or 992085.3.1222_14.peg or 992085.3.1224_17.peg | -
OAASr: Oxaloacetate synthase, reversible | Citrate + Coenzyme A + proton <-> Acetyl-CoA + Water + Oxaloacetate | cytoplasm | 2.3.3.1, 2.3.3.3, 4.1.3.7 | 992085.3.106.peg | -
MALFADO: (S)-Malate:FAD oxidoreductase | Flavin adenine dinucleotide oxidized + L-malate <-> Flavin adenine dinucleotide reduced + Oxaloacetate | cytoplasm | 1.1.5.4 | AYS55_RS00805 or WP_000061451.1 | -
OAACLi: ITP oxaloacetate carboxy lyase adding ITP phosphoenolpyruvate forming, irreversible | ITP(3-) + Oxaloacetate -> Carbon dioxide + IDP(3-) + Phosphoenolpyruvate | cytoplasm | - | AYS55_RS07035 | -
SUCD4: succinate dehyrdogenase | Flavin adenine dinucleotide reduced + Ubiquinone-8 <-> Flavin adenine dinucleotide oxidized + Ubiquinol-8 | cytoplasm | 1.3.99.1 | AYS55_RS01315 and AYS55_RS01320 | -
FRD2: fumarate reductase | Fumarate + Menaquinol 8 -> Menaquinone 8 + Succinate | cytoplasm | 1.3.99.1 | 992085.3.278_22.peg or 992085.3.279_25.peg | -
MDH3: Malate dehydrogenase (menaquinone 8 as acceptor) | L-malate + Menaquinone 8 -> Menaquinol 8 + Oxaloacetate | cytoplasm | 1.1.5.4 | 992085.3.170_40.peg | -
SUCD1: succinate dehydrogenase | Flavin adenine dinucleotide oxidized + Succinate <-> Flavin adenine dinucleotide reduced + Fumarate | cytoplasm | 1.3.5.2 | (AYS55_RS01315 and AYS55_RS01320 and unknown gene) or WP_000706026.1 | -
FRD3: fumarate reductase | 2-Demethylmenaquinol 8 + Fumarate -> 2-Demethylmenaquinone 8 + Succinate | cytoplasm | 1.3.99.1 | 992085.3.278_22.peg or 992085.3.279_25.peg | -
FRD7: fumarate reductase | Fumarate + Ubiquinol-8 -> Ubiquinone-8 + Succinate | cytoplasm | 1.3.99.1 | - | -
FUM: Fumarase | Fumarate + Water <-> L-malate | cytoplasm | 4.2.1.2 | 992085.3.976_36.peg | -
MDH2: Malate dehydrogenase (ubiquinone 8 as acceptor) | L-malate + Ubiquinone-8 -> Oxaloacetate + Ubiquinol-8 | cytoplasm | 1.1.5.4 | 992085.3.170_40.peg | -

Genes: AYS55_RS06720, 992085.3.278_22.peg, 992085.3.279_25.peg, 992085.3.976_36.peg, 992085.3.107_7.peg, AYS55_RS00805, WP_000061451.1, 992085.3.170_40.peg, AYS55_RS07035, 992085.3.106.peg, 992085.3.1221_16.peg, 992085.3.1222_14.peg, 992085.3.1224_17.peg, AYS55_RS01315, AYS55_RS01320, WP_000706026.1